KBase model GCF_000018405.1: Streptomycin biosynthesis
Organism: Desulfosudis oleivorans Hxd3
5 reactions and 7 genes.
The model file names no subsystems; reactions are grouped by the subsystem or pathway that their identifiers have in BiGG, VMH, KEGG or MetaCyc, so a group may be only a fragment of its pathway.

- Glucose-1-phosphate + TTP <-> PPi + dTDPglucose in the cytosol. dTTP:alpha-D-glucose-1-phosphate thymidylyltransferase (EC 2.7.7.24), encoded by DOLE_RS02640 and DOLE_RS05195.
- dTDPglucose -> H2O + dTDP-4-oxo-6-deoxy-D-glucose in the cytosol. dTDPglucose 4,6-hydro-lyase (EC 4.2.1.46), encoded by DOLE_RS05190.
- dTDP-4-oxo-6-deoxy-D-glucose <-> dTDP-4-oxo-L-rhamnose in the cytosol. dTDP-4-dehydro-6-deoxy-D-glucose 3,5-epimerase (EC 5.1.3.13), encoded by DOLE_RS05200 and DOLE_RS10060.
- NADP + dTDP-rhamnose <-> NADPH + H+ + dTDP-4-oxo-L-rhamnose in the cytosol. dTDP-6-deoxy-L-mannose:NADP+ 4-oxidoreductase (EC 1.1.1.133), encoded by DOLE_RS12960.
- H2O + Inositol 3-phosphate -> Phosphate + L-Inositol in the cytosol. 1D-myo-Inositol 3-phosphate phosphohydrolase (EC 3.1.3.25), encoded by DOLE_RS00020.